One subsystem of Path2Models BMID000000141446, a genome-scale metabolic model of Yersinia pseudotuberculosis serotype O:1b (strain IP 31758): 2 reactions and 1 gene.
The model assigns no subsystems; reactions are grouped by the KEGG pathway of their KEGG reaction, so a group may be only a fragment of its pathway. Arrows are two-way because the pipeline did not curate directions.

- H2O + 4-Fluoromuconolactone <=> 2 H(+) + maleylacetate + fluoride in the intracellular. 4-fluoromuconolactone lactonohydrolase (EC 3.1.1.45), encoded by YpsIP31758_0265.
- H2O + 5-Fluoromuconolactone <=> 2 H(+) + maleylacetate + fluoride in the intracellular. 5-fluoromuconolactone lactonohydrolase (EC 3.1.1.45), encoded by YpsIP31758_0265.

Subsystem: Fluorobenzoate degradation